Tryptophan metabolism in Anaerococcus mediterraneensis
Subsystem of 1870984.4 (emmamglass/ProbioticsAndWomensHealth), a genome-scale metabolic model of Anaerococcus mediterraneensis. It holds 5 reactions and 5 genes.
The model file names no subsystems; reactions are grouped by the subsystem or pathway that their identifiers have in BiGG, VMH, KEGG or MetaCyc, so a group may be only a fragment of its pathway.
The model names genes by KEGG entries, such as vei:Veis_0353. These are probably homologs, not this organism's own genes.

1. Indole Acetamide Hydrolase, EC 3.5.1.4
   Indole-3-acetamide + H2O -> Indoleacetate + NH3  (cytosol)
   Genes: vei:Veis_0353 or lagg:B0E33_10030

2. Indole-3-acetaldehyde:NAD+ oxidoreductase, EC 1.2.1.3
   Indoleacetaldehyde + H2O + NAD <-> NADH + 2 H+ + Indoleacetate  (cytosol)
   Genes: apr:Apre_1153 or apr:Apre_0503

3. 5-Hydroxyindoleacetaldehyde:NAD+ oxidoreductase, EC 1.2.1.3
   5-Hydroxyindoleacetaldehyde + H2O + NAD <-> 5-Hydroxyindoleacetate + NADH + 2 H+  (cytosol)
   Genes: apr:Apre_1153 or apr:Apre_0503

4. 2-Aminomuconate Aminohydrolase, EC 3.5.99.5
   o-Aminomuconate + H2O -> 4-Oxalocrotonate + NH3  (cytosol)
   Genes: pko:PKOR_08740

5. 2-Oxoadipate Dehydrogenase Complex, EC 1.2.4.2, 1.8.1.4, 2.3.1.61
   NAD + CoA + 2-Oxoadipate <-> Glutaryl-CoA + NADH + CO2  (cytosol)

Genes: vei:Veis_0353, lagg:B0E33_10030, apr:Apre_1153, apr:Apre_0503, pko:PKOR_08740